One subsystem of ecoli_k12 (kshitijtandon/fisabio-gapseq-workshop), a genome-scale metabolic model of an organism or community that the file does not name: 3 reactions and 6 genes.

1. Acetate:citrate-(pro-3S)-lyase(thiol-form) ligase (AMP-forming), EC 6.2.1.22
   ATP + Acetate + Citrate (pro-3S)-lyase (thiol form) -> PPi + H+ + AMP + Citrate (pro-3S)-lyase (acetyl form)  (cytosol)
   Genes: NP_415151.4

2. ATP:3'-dephospho-CoA 5-triphosphoribosyltransferase, EC 2.4.2.52, 2.7.8.25
   ATP + Dephospho-CoA <-> Adenine + 2'-(5''-triphosphoribosyl)-3'-dephospho-CoA  (cytosol)
   Genes: NP_415146.1

3. 1-hydroxyphenazine synthase, EC 4.1.3.34
   H+ + O2 + NADH + phenazine-1-carboxylic acid <-> H2O + CO2 + NAD + 1-hydroxyphenazine  (cytosol)
   Genes: (NP_415148.1 and NP_415149.4) or NP_414581.1 or NP_416210.4

Subsystem: citrate lyase activation